Linoleic acid metabolism in Burkholderia gladioli (strain BSR3)
Subsystem of Path2Models BMID000000140602, a genome-scale metabolic model of Burkholderia gladioli (strain BSR3). It holds 1 reaction and 9 genes.
The model assigns no subsystems; reactions are grouped by the KEGG pathway of their KEGG reaction, so a group may be only a fragment of its pathway. Arrows are two-way because the pipeline did not curate directions.

1. Linoleoyl-CoA,hydrogen-donor:oxygen oxidoreductase, EC 1.14.19.-, 1.14.19.3
   2 H2O + gamma-linolenate + an oxidized electron acceptor <=> AH2 + linoleate + dioxygen  (intracellular)
   Genes: MetaCyc_GHSQ_7406_MONOMER or MetaCyc_GHSQ_7407_MONOMER or MetaCyc_GHSQ_7241_MONOMER or MetaCyc_GHSQ_5938_MONOMER or MetaCyc_GHSQ_6540_MONOMER or MetaCyc_GHSQ_2057_MONOMER or MetaCyc_GHSQ_2058_MONOMER or MetaCyc_GHSQ_3281_MONOMER or MetaCyc_GHSQ_3446_MONOMER

Genes: MetaCyc_GHSQ_7406_MONOMER, MetaCyc_GHSQ_7407_MONOMER, MetaCyc_GHSQ_7241_MONOMER, MetaCyc_GHSQ_5938_MONOMER, MetaCyc_GHSQ_6540_MONOMER, MetaCyc_GHSQ_2057_MONOMER, MetaCyc_GHSQ_2058_MONOMER, MetaCyc_GHSQ_3281_MONOMER, MetaCyc_GHSQ_3446_MONOMER